panAcinetobacter_haemolyticus (opencobra/cobratoolbox): Pyrimidine synthesis
Organism: an organism or community that the file does not name
12 reactions and 20 genes.

1. Carbamoyl-Phosphate Synthase (Glutamine-Hydrolysing), EC 6.3.5.5
   2 ATP + L-glutamine + Water + Bicarbonate => 2 ADP + Carbamoyl phosphate + L-glutamate + 2 proton + hydrogenphosphate  (cytosol)
   Genes: 1217986.3.peg.1122 or 1217986.3.peg.1123

2. aspartate carbamoyltransferase, EC 2.1.3.2
   L-aspartate + Carbamoyl phosphate => N-Carbamoyl-L-aspartate + proton + hydrogenphosphate  (cytosol)
   Genes: 1217986.3.peg.1588

3. Dihydroorotase, EC 3.5.2.3
   (S)-dihydroorotate + Water <=> N-Carbamoyl-L-aspartate + proton  (cytosol)
   Genes: 1217986.3.peg.1504 or 1217986.3.peg.1589 or 1217986.3.peg.2503

4. CTP Synthase (Glutamine), EC 6.3.4.2
   ATP + L-glutamine + Water + UTP => ADP + CTP + L-glutamate + 2 proton + hydrogenphosphate  (cytosol)
   Genes: 1217986.3.peg.1890

5. dihydoorotic acid dehydrogenase (quinone8)
   (S)-dihydroorotate + Ubiquinone-8 => Orotate + Ubiquinol-8  (cytosol)
   Genes: g.31235.CDS.1600

6. Orotidine-5-phosphate pyrophosphate phosphoribosyltransferase
   Orotate + 5-Phospho-alpha-D-ribose 1-diphosphate => Orotidine 5-phosphate + Diphosphate  (cytosol)
   Genes: 1217986.3.peg.658

7. Orotidine-5-Phosphate Decarboxylase, EC 4.1.1.23
   proton + Orotidine 5-phosphate => Carbon dioxide + UMP  (cytosol)
   Genes: 1217986.3.peg.1824

8. dihydroorotic acid (menaquinone-8)
   (S)-dihydroorotate + Menaquinone 8 => Menaquinol 8 + Orotate  (cytosol)
   Genes: g.31235.CDS.1600

9. Fumarate dependent DHORD, EC 1.3.98.1
   (S)-dihydroorotate + Fumarate => Orotate + Succinate  (cytosol)
   Genes: 1217986.3.peg.1732

10. thymidine kinase GTPThymidine
   GTP + Thymidine => dTMP + GDP + proton  (cytosol)

11. Uridine Kinase (ATP:Uridine), EC 2.7.1.213, 2.7.1.48
   ATP + Uridine => ADP + proton + UMP  (cytosol)

12. yUMP synthetase
   alpha-D-Ribose 5-phosphate + uracil <=> Water + Pseudouridine 5-phosphate  (cytosol)
   Genes: ((g.31235.CDS.320 or g.31235.CDS.2774) and g.31235.CDS.402) or (g.31235.CDS.533 and unknown gene and g.31235.CDS.2405 and g.31235.CDS.2602 and (g.31235.CDS.2285 or g.31235.CDS.3260) and g.31235.CDS.2922)

Genes: 1217986.3.peg.1588, 1217986.3.peg.1122, 1217986.3.peg.1123, 1217986.3.peg.1890, g.31235.CDS.1600, 1217986.3.peg.1732, 1217986.3.peg.1504, 1217986.3.peg.1589, 1217986.3.peg.2503, 1217986.3.peg.1824, 1217986.3.peg.658, g.31235.CDS.320, g.31235.CDS.2774, g.31235.CDS.402, g.31235.CDS.533, g.31235.CDS.2405, g.31235.CDS.2602, g.31235.CDS.2285, g.31235.CDS.3260, g.31235.CDS.2922